Anthocyanin biosynthesis in Apilactobacillus kunkeei
Subsystem of Lactobacillus kunkeei strain FF30-6 (Tjmoutinho/Lactobacillus), a genome-scale metabolic model of Apilactobacillus kunkeei. It holds 6 reactions and 1 gene.
The model file names no subsystems; reactions are grouped by the subsystem or pathway that their identifiers have in BiGG, VMH, KEGG or MetaCyc, so a group may be only a fragment of its pathway.

- 4-Coumaroyl-CoA + Pelargonin <-> CoA + Pelargonidin 3-O-beta-D-glucoside 5-O-(6-coumaroyl-beta-D-glucoside) in the cytosol. hydroxycinnamoyl-CoA:anthocyanidin 3,5-diglucoside 5-O-glucoside-6'''-O-hydroxycinnamoyltransferase (EC 2.3.1.153), encoded by 148814_._25_._peg_._925.
- Caffeoyl-CoA + Cyanin <-> CoA + Cyanidin 3-glucoside 5-caffeoylglucoside in the cytosol. hydroxycinnamoyl-CoA:anthocyanidin 3,5-diglucoside 5-O-glucoside-6'''-O-hydroxycinnamoyltransferase (EC 2.3.1.153), encoded by 148814_._25_._peg_._925.
- Caffeoyl-CoA + Delphin <-> CoA + Delphinidin 3-glucoside 5-caffoyl-glucoside in the cytosol. hydroxycinnamoyl-CoA:anthocyanidin 3,5-diglucoside 5-O-glucoside-6'''-O-hydroxycinnamoyltransferase (EC 2.3.1.153), encoded by 148814_._25_._peg_._925.
- 4-Coumaroyl-CoA + Delphin <-> CoA + Delphinidin 3-O-beta-D-glucoside 5-O-(6-coumaroyl-beta-D-glucoside) in the cytosol. hydroxycinnamoyl-CoA:anthocyanidin 3,5-diglucoside 5-O-glucoside-6'''-O-hydroxycinnamoyltransferase (EC 2.3.1.153), encoded by 148814_._25_._peg_._925.
- Caffeoyl-CoA + Pelargonin <-> CoA + Pelargonidin 3-glucoside 5-caffeoylglucoside in the cytosol. hydroxycinnamoyl-CoA:anthocyanidin 3,5-diglucoside 5-O-glucoside-6'''-O-hydroxycinnamoyltransferase (EC 2.3.1.153), encoded by 148814_._25_._peg_._925.
- 4-Coumaroyl-CoA + Cyanin <-> CoA + Cyanidin 3-O-beta-D-glucoside 5-O-(6-coumaroyl-beta-D-glucoside) in the cytosol. hydroxycinnamoyl-CoA:anthocyanidin 3,5-diglucoside 5-O-glucoside-6'''-O-hydroxycinnamoyltransferase (EC 2.3.1.153), encoded by 148814_._25_._peg_._925.